L-Ndelta-acetylornithine biosynthesis in Bacteroides caecimuris
Subsystem of I48 (AGStecher/OMM12-Resource), a genome-scale metabolic model of Bacteroides caecimuris. It holds 3 reactions and 2 genes.

1. ATP:L-glutamate 5-phosphotransferase (rxn00179_c0), EC 2.7.2.11
   ATP + L-Glutamate <=> ADP + L-Glutamyl 5-phosphate  (cytosol)
   Genes: QQR18886_1

2. L-glutamate-5-semialdehyde:NADP+ 5-oxidoreductase (phosphorylating) (rxn02373_c0), EC 1.2.1.41
   H+ + NADPH + L-Glutamyl 5-phosphate => Phosphate + NADP + L-Glutamate5-semialdehyde  (cytosol)
   Genes: QQR18887_1

3. (S)-4-Amino-5-oxopentanoate:NADP+ 5-oxidoreductase (rxn02990_c0), EC 1.2.1.41
   NADPH + L-Glutamyl 1-phosphate => Phosphate + NADP + L-Glutamate1-semialdehyde  (cytosol)
   Genes: QQR18887_1